Selenoamino acid metabolism in Escherichia coli H299
Subsystem of AGORA2 Escherichia coli H299, a genome-scale metabolic model of Escherichia coli H299, version 2.01. It holds 3 reactions and 7 genes.

1. Se-Adenosylselenohomocysteine Hydrolase, EC 3.3.1.1
   H2O + Se-Adenosylselenohomocysteine => Adenosine + Selenohomocysteine  (cytosol)
   Genes: WP_001007147.1 or WP_001351729.1 or ECOG_RS02160

2. Selenate Adenylyltransferase, EC 2.7.7.4
   ATP + H+ + selenate => Adenylylselenate + Diphosphate  (cytosol)
   Genes: WP_001227525.1

3. Selenophosphate Synthase, EC 2.7.9.3
   ATP + H2O + Selenide => AMP + phosphate + Selenophosphate  (cytosol)
   Genes: ECOG_RS13110 or (WP_001317872.1 or WP_000371928.1)

Genes: WP_001007147.1, WP_001351729.1, ECOG_RS02160, WP_001227525.1, ECOG_RS13110, WP_001317872.1, WP_000371928.1